One subsystem of 1095772.3 (emmamglass/ProbioticsAndWomensHealth), a genome-scale metabolic model of Timonella senegalensis JC301: 18 reactions and 29 genes.
The model file names no subsystems; reactions are grouped by the subsystem or pathway that their identifiers have in BiGG, VMH, KEGG or MetaCyc, so a group may be only a fragment of its pathway.
Identifiers like mlu:Mlut_11750 are KEGG genes, often of other species, which seem to stand in for this genome's matching genes.

1. 1,4-alpha-D-Glucan:orthophosphate alpha-D-glucosyltransferase, EC 2.4.1.1
   Amylose + Glucose-1-phosphate ⇌ Starch + Phosphate  (cytosol)
   Genes: mlu:Mlut_11750 or ske:Sked_24590 or lxl:KDY119_01785

2. Udp-Glucuronate Decarboxylase, EC 4.1.1.35
   UDPglucuronate + H+ → UDP-xylose + CO2  (cytosol)
   Genes: lrn:CMV25_06180 or mrm:A7982_05832

3. UDP glucuronic epimerase, EC 5.1.3.6
   UDPglucuronate ⇌ UDPgalacturonate  (cytosol)
   Genes: mid:MIP_01352 or deo:CAY53_10930

4. D-Glucoside glucohydrolase, EC 3.2.1.21
   D-Glucoside + H2O ⇌ ROH + D-Glucose  (cytosol)
   Genes: cmi:CMM_0299 or noa:BKM31_32915 or mfol:DXT68_14260 or apre:CNX65_24095 or now:GBF35_11770 or jde:Jden_1879 or lse:F1C12_17155 or jde:Jden_0198

5. Cellobiose Glucohydrolase, EC 3.2.1.21
   CELB + H2O ⇌ 2 beta-D-Glucose  (cytosol)
   Genes: cmi:CMM_0299 or noa:BKM31_32915 or mfol:DXT68_14260 or apre:CNX65_24095 or now:GBF35_11770 or jde:Jden_1879 or lse:F1C12_17155 or jde:Jden_0198

6. Isomaltose 6-alpha-D-glucanohydrolase, EC 3.2.1.10
   Brachiose + H2O ⇌ beta-D-Glucose + ALPHA-D-GLUCOSE  (cytosol)
   Genes: ssyi:EKG83_28585

7. maltose glucohydrolase, EC 3.2.1.20
   Maltose + H2O ⇌ 2 ALPHA-D-GLUCOSE  (cytosol)
   Genes: jde:Jden_1529 or emar:D1013_02310 or jde:Jden_1524 or sna:Snas_3307 or dco:SAMEA4475696_1400

8. R06088, EC 3.2.1.20, 3.2.1.26, 3.2.1.48
   H2O + Sucrose ⇌ FRUCTOSE + ALPHA-D-GLUCOSE  (cytosol)
   Genes: jde:Jden_1529 or emar:D1013_02310 or jde:Jden_1524 or sna:Snas_3307 or dco:SAMEA4475696_1400

9. Maltose-6'-phosphate 6-phosphoglucohydrolase, EC 3.2.1.122
   H2O + maltose-6-phosphate ⇌ ALPHA-D-GLUCOSE + 6-O-phosphonato-alpha-D-glucopyranose  (cytosol)
   Genes: elp:P12B_c3817

10. Alpha,Alpha-Trehalose-6-Phosphate Phosphoglucohydrolase, EC 3.2.1.122
   H2O + Trehalose 6-phosphate ⇌ ALPHA-D-GLUCOSE + 6-O-phosphonato-alpha-D-glucopyranose  (cytosol)
   Genes: elp:P12B_c3817

11. Udpglucose:D-Glucose-6-Phosphate 1-Alpha-D-Glucosyltransferase, Nucleus, EC 2.4.1.15
   UDP-glucose + 6-O-phosphonato-alpha-D-glucopyranose ⇌ UDP + Trehalose 6-phosphate  (cytosol)
   Genes: oek:FFI11_000300

12. rxn11965, EC 2.7.1.69
   TRHL + Protein N-pros-phosphohistidine ⇌ Trehalose 6-phosphate + Protein histidine  (cytosol)
   Genes: ske:Sked_24610

13. R06228, EC 3.1.3.12
   H2O + Trehalose 6-phosphate ⇌ Phosphate + TRHL  (cytosol)
   Genes: jde:Jden_2064

14. Maltose alpha-D-glucosylmutase, EC 5.4.99.16
   Maltose ⇌ TRHL  (cytosol)
   Genes: jde:Jden_1728

15. Protein-N(pai)-phosphohistidine:sugar N(pai)-phosphotransferase, EC 2.7.1.69
   Maltose + Protein N-pros-phosphohistidine ⇌ maltose-6-phosphate + Protein histidine  (cytosol)
   Genes: ske:Sked_24610

16. Hexokinase, EC 2.7.1.1, 2.7.1.4
   ATP + FRUCTOSE ⇌ ADP + H+ + 6-O-phosphonato-beta-D-fructofuranose  (cytosol)
   Genes: jde:Jden_0744

17. beta-D-Glucose 1-phosphate 1,6-phosphomutase, EC 5.4.2.6
   beta-D-Glucose 1-phosphate ⇌ beta-D-Glucose 6-phosphate  (cytosol)
   Genes: gms:SOIL9_09460

18. Adenosine Diphosphate Glucose Pyrophosphorylase, EC 2.7.7.27
   ATP + Glucose-1-phosphate → ADPglucose + PPi  (cytosol)
   Genes: jde:Jden_1172

Subsystem: Starch and sucrose metabolism